IAI1 (AuReMe/MeneVal): pyrimidine deoxyribonucleotides de novo biosynthesis IV
Organism: an organism or community that the file does not name
6 reactions and 13 genes.

reaction | equation | compartment | EC | gene rule | PMID
CTP diphosphohydrolase | H2O + CTP => phosphate + CDP + H+ | cytosol | - | ECIAI1_3087 | -
ribonucleoside-diphosphate reductase 2 | CDP + a reduced thioredoxin => dCDP + an oxidized thioredoxin + H2O | cytosol | - | (ECIAI1_2313) or (ECIAI1_2771) or (ECIAI1_2772) or (ECIAI1_2312) or (ECIAI1_2893) | -
multifunctional nucleoside diphosphate kinase and apyrimidinic endonuclease and 3'-phosphodiesterase | dCDP + ATP => dCTP + ADP | cytosol | - | ECIAI1_2570 | -
thymidylate synthetase | a 5,10-methylenetetrahydrofolate + dUMP => dTMP + a 7,8-dihydrofolate | cytosol | - | (ECIAI1_2935) or (ECIAI1_4041) | -
thymidylate kinase | ATP + dTMP => dTDP + ADP | cytosol | - | (ECIAI1_1133) or (ECIAI1_1079) or (ECIAI1_1115) or (ECIAI1_1132) | -
multifunctional nucleoside diphosphate kinase and apyrimidinic endonuclease and 3'-phosphodiesterase | dTDP + ATP => dTTP + ADP | cytosol | - | ECIAI1_2570 | -

Genes: ECIAI1_2313, ECIAI1_2771, ECIAI1_2772, ECIAI1_2312, ECIAI1_2893, ECIAI1_2570, ECIAI1_1133, ECIAI1_1079, ECIAI1_1115, ECIAI1_1132, ECIAI1_3087, ECIAI1_2935, ECIAI1_4041